MegaModel for ASV00260 from 3 GCFs (ModelSEED/ProjectNotebooks): Nucleotide Metabolism
Organism: Pediococcus acidilactici 7_4
3 reactions and 3 genes.
The model file names no subsystems; reactions are grouped by the subsystem or pathway that their identifiers have in BiGG, VMH, KEGG or MetaCyc, so a group may be only a fragment of its pathway.

- triphosphate(5-) + AMP <=> Diphosphate + ADP in the cytosol. adenylate kinase (Inorganic triphosphate) (EC 2.7.4.3), encoded by 563194.3.peg.1368.
- Bicarbonate + 5-amino-1-(5-phospho-D-ribosyl)imidazole + ATP => 5-amino-1-(5-phospho-D-ribosyl)imidazole-4-carboxylate + ADP + H+ + phosphate in the cytosol. Phosphoribosylaminoimidazole carboxylase (EC 4.1.1.21), encoded by 563194.3.1522_15.peg.
- UTP + ATP + Ammonium => ADP + CTP + 2 H+ + phosphate in the cytosol. CTP Synthase (NH3) (EC 6.3.4.2), encoded by 563194.3.peg.391.